Fatty acid biosynthesis in Staphylococcus aureus subsp. aureus JH1
Subsystem of 359787.11 (emmamglass/PATHGENN), a genome-scale metabolic model of Staphylococcus aureus subsp. aureus JH1. It holds 39 reactions and 17 genes.
The model file names no subsystems; reactions are grouped by the subsystem or pathway that their identifiers have in BiGG, VMH, KEGG or MetaCyc, so a group may be only a fragment of its pathway.
Identifiers like sau:SA0226 are KEGG genes, often of other species, which seem to stand in for this genome's matching genes.

- ATP + CoA + Palmitate => PPi + AMP + H+ + Palmitoyl-CoA in the cytosol. Acyl-Coenzyme A Ligase (EC 6.2.1.3), encoded by sau:SA0226 or bgm:CAL15_20670 or saue:RSAU_000528.
- R-3-hydroxypalmitoyl-acyl-carrierprotein- + NADP + 2 H+ <=> 3-oxohexadecanoyl-acp + NADPH in the cytosol. (3R)-3-Hydroxypalmitoyl-[acyl-carrier-protein]:NADP+ oxidoreductase (EC 1.1.1.100, 2.3.1.85, 2.3.1.86), encoded by sau:SA1123 or sac:SACOL1245 or orh:Ornrh_2321 or dte:Dester_1016.
- Myristoyl-ACP + Malonyl-acyl-carrierprotein- <=> CO2 + 3-oxohexadecanoyl-acp + ACP in the cytosol. 3-oxoacyl-[acyl-carrier-protein] synthase (EC 2.3.1.179, 2.3.1.180, 2.3.1.41), encoded by sau:SA0843.
- H+ + Malonyl-CoA + ACP <=> Malonyl-acyl-carrierprotein- + CoA in the cytosol. FabD (EC 2.3.1.39, 2.3.1.85, 2.3.1.86), encoded by sau:SA1073.
- Butyryl-ACP + Malonyl-acyl-carrierprotein- <=> CO2 + 3-Oxohexanoyl-[acp] + ACP in the cytosol. 3-oxo-hexanoyl-[acyl-carrier protein] synthase (EC 2.3.1.179, 2.3.1.180, 2.3.1.41), encoded by sau:SA0843.
- D-3-Hydroxyhexanoyl-[acp] + NADP <=> 3-Oxohexanoyl-[acp] + NADPH in the cytosol. 3-Hydroxyhexanoyl-[Acyl-Carrier Protein] Reductase (EC 1.1.1.100, 2.3.1.85, 2.3.1.86), encoded by sau:SA1123 or sac:SACOL1245 or orh:Ornrh_2321 or dte:Dester_1016.
- Octanoyl-ACP + Malonyl-acyl-carrierprotein- <=> CO2 + 3-oxodecanoyl-acp + ACP in the cytosol. 3-oxo-decanoyl-[acyl-carrier protein] synthase (EC 2.3.1.179, 2.3.1.180, 2.3.1.41), encoded by sau:SA0843.
- (R)-3-Hydroxydecanoyl-[acyl-carrier protein] + NADP <=> 3-oxodecanoyl-acp + NADPH + H+ in the cytosol. (3R)-3-Hydroxydecanoyl-[acyl-carrier-protein]:NADP+ oxidoreductase (EC 1.1.1.100, 2.3.1.85, 2.3.1.86), encoded by sau:SA1123 or sac:SACOL1245 or orh:Ornrh_2321 or dte:Dester_1016.
- Dodecanoyl-ACP + Malonyl-acyl-carrierprotein- <=> CO2 + 3-oxotetradecanoyl-acp + ACP in the cytosol. Beta-Ketoacyl-Acp Synthetase (EC 2.3.1.179, 2.3.1.180, 2.3.1.41), encoded by sau:SA0843.
- HMA + NADP <=> 3-oxotetradecanoyl-acp + NADPH in the cytosol. 3-Oxo-Meristoyl-[Acyl-Carrier Protein] Reductase (EC 1.1.1.100, 2.3.1.85, 2.3.1.86), encoded by sau:SA1123 or sac:SACOL1245 or orh:Ornrh_2321 or dte:Dester_1016.
- H+ + Hexanoyl-ACP + Malonyl-acyl-carrierprotein- <=> CO2 + 3-oxooctanoyl-acp + ACP in the cytosol. 3-oxo-octanoyl-[acyl-carrier protein] synthase (EC 2.3.1.179, 2.3.1.180, 2.3.1.41), encoded by sau:SA0843.
- (R)-3-Hydroxyoctanoyl-[acyl-carrier protein] + NADP <=> 3-oxooctanoyl-acp + NADPH + H+ in the cytosol. (3R)-3-Hydroxyoctanoyl-[acyl-carrier-protein]:NADP+ oxidoreductase (EC 1.1.1.100, 2.3.1.85, 2.3.1.86), encoded by sau:SA1123 or sac:SACOL1245 or orh:Ornrh_2321 or dte:Dester_1016.
- Acetyl-ACP + Malonyl-acyl-carrierprotein- <=> CO2 + Acetoacetyl-ACP + ACP in the cytosol. Acetoacetyl-[Acyl-Carrier Protein] Synthase (EC 2.3.1.179, 2.3.1.180, 2.3.1.41), encoded by sau:SA0843.
- (R)-3-Hydroxybutanoyl-[acyl-carrier protein] + NADP <=> Acetoacetyl-ACP + NADPH in the cytosol. (3R)-3-Hydroxybutanoyl-[acyl-carrier protein]:NADP+ oxidoreductase (EC 1.1.1.100, 2.3.1.85, 2.3.1.86), encoded by sau:SA1123 or sac:SACOL1245 or orh:Ornrh_2321 or dte:Dester_1016.
- Decanoyl-ACP + Malonyl-acyl-carrierprotein- <=> CO2 + 3-oxododecanoyl-acp + ACP in the cytosol. 3-oxo-dodecanoyl-[acyl-carrier protein] synthase (EC 2.3.1.179, 2.3.1.180, 2.3.1.41), encoded by sau:SA0843.
- D-3-Hydroxydodecanoyl-[acp] + NADP <=> 3-oxododecanoyl-acp + NADPH in the cytosol. 3-Oxo-Dodecanoyl-[Acyl-Carrier Protein] Reductase (EC 1.1.1.100, 2.3.1.85, 2.3.1.86), encoded by sau:SA1123 or sac:SACOL1245 or orh:Ornrh_2321 or dte:Dester_1016.
- H+ + hexadecanoyl-acp + Malonyl-acyl-carrierprotein- <=> 3-Oxostearoyl-[acp] + CO2 + ACP in the cytosol. 3-Oxoacyl-[Acyl-Carrier-Protein] Synthase Homolog (EC 2.3.1.-, 2.3.1.179, 2.3.1.41), encoded by sau:SA0843.
- ATP + Acetyl-CoA + H2CO3 => Malonyl-CoA + ADP + Phosphate + H+ in the cytosol. ACCOACr (EC 6.4.1.2), encoded by sau:SA1434 or sau:SA1357 or sau:SA1358 or sau:SA1523 or sau:SA1522 or sau:SA1435.
- (R)-3-Hydroxyoctanoyl-[acyl-carrier protein] <=> (2E)-Octenoyl-[acp] + H2O in the cytosol. Fatty-Acid Synthase (EC 2.3.1.85, 2.3.1.86, 4.2.1.58), encoded by sau:SA1901.
- NADPH + H+ + (2E)-Octenoyl-[acp] <=> Octanoyl-ACP + NADP in the cytosol. Enoyl-[Acyl-Carrier-Protein] Reductase (Nadph) (N-C8:0) (EC 1.3.1.10, 1.3.1.39, 2.3.1.85), encoded by sau:SA0869.
- NAD + Octanoyl-ACP <=> NADH + H+ + (2E)-Octenoyl-[acp] in the cytosol. Trans Oct-2-Enoyl-[Acp] Reductase (EC 1.3.1.9, 2.3.1.86), encoded by sau:SA0869.
- D-3-Hydroxyhexanoyl-[acp] <=> (2E)-Hexenoyl-[acp] + H2O in the cytosol. Fatty-Acid Synthase (EC 2.3.1.85, 2.3.1.86, 4.2.1.58), encoded by sau:SA1901.
- NADPH + H+ + (2E)-Hexenoyl-[acp] <=> Hexanoyl-ACP + NADP in the cytosol. Enoyl-[Acyl-Carrier-Protein] Reductase (Nadph) (N-C6:0) (EC 1.3.1.10, 1.3.1.39, 2.3.1.85), encoded by sau:SA0869.
- NAD + Hexanoyl-ACP <=> NADH + H+ + (2E)-Hexenoyl-[acp] in the cytosol. Trans Hex-2-Enoyl-[Acp]-Reductase (EC 1.3.1.9, 2.3.1.86), encoded by sau:SA0869.
- (R)-3-Hydroxydecanoyl-[acyl-carrier protein] <=> (2E)-Decenoyl-[acp] + H2O + H+ in the cytosol. Fatty-Acid Synthase (EC 2.3.1.85, 2.3.1.86, 4.2.1.58), encoded by sau:SA1901.
- Decanoyl-ACP + NAD <=> NADH + 2 H+ + (2E)-Decenoyl-[acp] in the cytosol. 2enoyl-acp reductase (c10:0) (EC 1.3.1.9, 2.3.1.86), encoded by sau:SA0869.
- NADPH + 2 H+ + (2E)-Decenoyl-[acp] <=> NADP + Decanoyl-ACP in the cytosol. Enoyl-[Acyl-Carrier-Protein] Reductase (Nadph) (N-C10:0) (EC 1.3.1.10, 2.3.1.85), encoded by sau:SA0869.
- (R)-3-Hydroxybutanoyl-[acyl-carrier protein] <=> But-2-enoyl-[acyl-carrier protein] + H2O in the cytosol. Crotonoyl-[Acyl-Carrier-Protein] Hydratase (EC 4.2.1.58), encoded by sau:SA1901.
- Butyryl-ACP + NAD <=> NADH + 2 H+ + But-2-enoyl-[acyl-carrier protein] in the cytosol. 2enoyl-acp reductase (c4:0) (EC 1.3.1.9, 2.3.1.86), encoded by sau:SA0869.
- NADPH + 2 H+ + But-2-enoyl-[acyl-carrier protein] <=> NADP + Butyryl-ACP in the cytosol. Enoyl-[Acyl-Carrier-Protein] Reductase (Nadph) (N-C4:0) (EC 1.3.1.10), encoded by sau:SA0869.
- D-3-Hydroxydodecanoyl-[acp] <=> (2E)-Dodecenoyl-[acp] + H2O in the cytosol. Fatty-Acid Synthase (EC 2.3.1.85, 2.3.1.86, 4.2.1.58), encoded by sau:SA1901.
- Dodecanoyl-ACP + NAD <=> NADH + 2 H+ + (2E)-Dodecenoyl-[acp] in the cytosol. Trans Dodec-2-Enoyl-[Acp] Reductase (EC 1.3.1.9, 2.3.1.86), encoded by sau:SA0869.
- NADPH + 2 H+ + (2E)-Dodecenoyl-[acp] <=> NADP + Dodecanoyl-ACP in the cytosol. Enoyl-[Acyl-Carrier-Protein] Reductase (Nadph) (N-C12:0) (EC 1.3.1.10, 1.3.1.39, 2.3.1.85), encoded by sau:SA0869.
- HMA <=> (2E)-Tetradecenoyl-[acp] + H2O in the cytosol. Fatty-Acid Synthase (EC 2.3.1.85, 2.3.1.86, 4.2.1.59), encoded by sau:SA1901.
- Myristoyl-ACP + NAD <=> NADH + 2 H+ + (2E)-Tetradecenoyl-[acp] in the cytosol. C-acyltransferase(decarboxylating, oxoacyl- and enoyl-reducing) (EC 1.3.1.9, 2.3.1.86), encoded by sau:SA0869.
- NADP + Myristoyl-ACP <=> NADPH + 2 H+ + (2E)-Tetradecenoyl-[acp] in the cytosol. C-acyltransferase(decarboxylating, oxoacyl- and enoyl-reducing and (EC 1.3.1.10, 2.3.1.85), encoded by sau:SA0869.
- 2 H+ + R-3-hydroxypalmitoyl-acyl-carrierprotein- <=> (2E)-Hexadecenoyl-[acp] + H2O in the cytosol. Fatty-Acid Synthase (EC 2.3.1.85, 2.3.1.86, 4.2.1.61), encoded by sau:SA1901.
- NADPH + H+ + (2E)-Hexadecenoyl-[acp] <=> hexadecanoyl-acp + NADP in the cytosol. Hexadecanoyl-[Acyl-Carrier Protein:Malonyl-Coa (EC 1.3.1.10, 2.3.1.85), encoded by sau:SA0869.
- NAD + hexadecanoyl-acp <=> NADH + H+ + (2E)-Hexadecenoyl-[acp] in the cytosol. 2enoyl-acp reductase (c16:0) (EC 1.3.1.9, 2.3.1.86), encoded by sau:SA0869.